One subsystem of iNJ661 (opencobra/m_model_collection), a genome-scale metabolic model of Mycobacterium tuberculosis H37Rv: 3 reactions and 2 genes.
The model file names no subsystems; reactions are grouped by the subsystem or pathway that their identifiers have in BiGG, VMH, KEGG or MetaCyc, so a group may be only a fragment of its pathway.

1. myo-Inositol-1-phosphate synthase, EC 5.5.1.4
   D-Glucose 6-phosphate → 1D-myo-Inositol 1-phosphate  (cytosol)
   Genes: ino1

2. myo-inositol 3-phosphatase, EC 3.1.3.25
   H2O + 1D-myo-Inositol 3-phosphate → Phosphate + myo-Inositol  (cytosol)
   Genes: impA

3. myo-inositol 4-phosphatase, EC 3.1.3.25
   H2O + 1D-myo-Inositol 4-phosphate → Phosphate + myo-Inositol  (cytosol)
   Genes: impA

Genes: ino1, impA

Subsystem: Inositol phosphate metabolism